One subsystem of GCA_000026225.1 (dienerlab/2026_strain_course), a genome-scale metabolic model of an organism or community that the file does not name: 15 reactions and 6 genes.

- ATP + Guanosine → H+ + ADP + GMP in the cytosol. ATP:guanosine 5'-phosphotransferase (EC 2.7.1.73), encoded by CU928158_2_480.
- H2O + H+ + Adenosine → NH3 + Inosine in the cytosol. Adenosine aminohydrolase (EC 3.5.4.4), encoded by CU928158_2_1331 or CU928158_2_440.
- ATP + Inosine → H+ + ADP + IMP in the cytosol. ATP:inosine 5'-phosphotransferase (EC 2.7.1.73), encoded by CU928158_2_480.
- Phosphate + Inosine ⇌ Ribose 1-phosphate + HYXN in the cytosol. inosine:phosphate alpha-D-ribosyltransferase (EC 2.4.2.1), encoded by CU928158_2_4242 or CU928158_2_440 or CU928158_2_705.
- Phosphate + Deoxyinosine ⇌ HYXN + deoxyribose-1-phosphate in the cytosol. Deoxyinosine:orthophosphate ribosyltransferase (EC 2.4.2.2, 2.4.2.4), encoded by CU928158_2_4240 or CU928158_2_4242 or CU928158_2_440 or CU928158_2_705.
- Phosphate + Deoxyguanosine ⇌ Guanine + deoxyribose-1-phosphate in the cytosol. Deoxyguanosine:orthophosphate ribosyltransferase (EC 2.4.2.2, 2.4.2.4), encoded by CU928158_2_4240 or CU928158_2_4242 or CU928158_2_440 or CU928158_2_705.
- Phosphate + Guanosine ⇌ Ribose 1-phosphate + Guanine in the cytosol. guanosine:phosphate alpha-D-ribosyltransferase (EC 2.4.2.1), encoded by CU928158_2_4242 or CU928158_2_440 or CU928158_2_705.
- Phosphate + Adenosine ⇌ Adenine + Ribose 1-phosphate in the cytosol. Adenosine:phosphate alpha-D-ribosyltransferase (EC 2.4.2.1), encoded by CU928158_2_4242 or CU928158_2_440 or CU928158_2_705.
- Phosphate + Deoxyadenosine ⇌ Adenine + deoxyribose-1-phosphate in the cytosol. Deoxyadenosine:orthophosphate ribosyltransferase (EC 2.4.2.1), encoded by CU928158_2_4242 or CU928158_2_440 or CU928158_2_705.
- Phosphate + Deoxyuridine ⇌ Uracil + deoxyribose-1-phosphate in the cytosol. deoxyuridine:orthophosphate 2-deoxy-D-ribosyltransferase (EC 2.4.2.2, 2.4.2.4), encoded by CU928158_2_4240 or CU928158_2_4242 or CU928158_2_440 or CU928158_2_705.
- Phosphate + Nebularine ⇌ Ribose 1-phosphate + Purine in the cytosol. purine-nucleoside:phosphate ribosyltransferase (EC 2.4.2.1), encoded by CU928158_2_4242 or CU928158_2_440 or CU928158_2_705.
- Phosphate + N-Ribosylnicotinamide → H+ + Ribose 1-phosphate + Nicotinamide in the cytosol. N-Ribosylnicotinamide:orthophosphate ribosyltransferase (EC 2.4.2.1), encoded by CU928158_2_4242 or CU928158_2_440 or CU928158_2_705.
- Phosphate + Nicotinate D-ribonucleoside → H+ + Ribose 1-phosphate + Niacin in the cytosol. Nicotinate D-ribonucleoside:orthophosphate ribosyltransferase (EC 2.4.2.1), encoded by CU928158_2_4242 or CU928158_2_440 or CU928158_2_705.
- Phosphate + Xanthosine → Ribose 1-phosphate + XAN in the cytosol. Xanthosine:orthophosphate ribosyltransferase (EC 2.4.2.1), encoded by CU928158_2_4242 or CU928158_2_440 or CU928158_2_705.
- H2O + H+ + Deoxyadenosine → NH3 + Deoxyinosine in the cytosol. Deoxyadenosine aminohydrolase (EC 3.5.4.4), encoded by CU928158_2_1331 or CU928158_2_440.

Genes: CU928158_2_480, CU928158_2_1331, CU928158_2_440, CU928158_2_4242, CU928158_2_705, CU928158_2_4240

Subsystem: adenine and adenosine salvage V